A KEGG organism pathway
Organism: Rhodococcus sp. PAMC28705 (Prokaryotes > Bacteria > Actinomycetota > Rhodococcus)
The steps and any description are KEGG's general ones. This genome's genes are matched to them by orthology.
Only part of this genome's gene assignments is listed here.

[Reaction sequence 1 (genes listed for only part of it)]
(1) Pyruvate <=> (S)-2-Acetolactate. (S)-2-Acetolactate + CO2 <=> 2 Pyruvate (R00226, EC 2.2.1.6). Catalysed by acetolactate synthase I/III small subunit: ilvN (E5769_11565).
(2) (S)-2-Acetolactate <=> 3-Hydroxy-3-methyl-2-oxobutanoic acid (R05071, EC 1.1.1.86). Catalysed by ketol-acid reductoisomerase: ilvC (E5769_11570).
(3) 3-Hydroxy-3-methyl-2-oxobutanoic acid <=> (R)-2,3-Dihydroxy-3-methylbutanoate. (R)-2,3-Dihydroxy-3-methylbutanoate + NADP+ <=> 3-Hydroxy-3-methyl-2-oxobutanoic acid + NADPH + H+ (R04440, EC 1.1.1.86). Catalysed by ketol-acid reductoisomerase: ilvC.
  Alternative to steps 2-3: (S)-2-Acetolactate => (R)-2,3-Dihydroxy-3-methylbutanoate. (R)-2,3-Dihydroxy-3-methylbutanoate + NADP+ <=> (S)-2-Acetolactate + NADPH + H+ (R04439, EC 1.1.1.86). Catalysed by ketol-acid reductoisomerase: ilvC.
(4) (R)-2,3-Dihydroxy-3-methylbutanoate <=> 3-Methyl-2-oxobutanoic acid. (R)-2,3-Dihydroxy-3-methylbutanoate <=> 3-Methyl-2-oxobutanoic acid + H2O (R04441, EC 4.2.1.9). Catalysed by dihydroxy-acid dehydratase: ilvD (E5769_05400), ilvD (E5769_11550).
(5) 3-Methyl-2-oxobutanoic acid <=> L-Valine. Reaction R01214.
(6) New starting compound: 2-Oxobutanoate <=> (S)-2-Aceto-2-hydroxybutanoate. Pyruvate + 2-Oxobutanoate <=> (S)-2-Aceto-2-hydroxybutanoate + CO2 (R08648, EC 2.2.1.6). Catalysed by acetolactate synthase I/III small subunit: ilvN.
(7) (S)-2-Aceto-2-hydroxybutanoate <=> (R)-3-Hydroxy-3-methyl-2-oxopentanoate (R05069, EC 1.1.1.86). Catalysed by ketol-acid reductoisomerase: ilvC.
(8) (R)-3-Hydroxy-3-methyl-2-oxopentanoate <=> (R)-2,3-Dihydroxy-3-methylpentanoate. (R)-2,3-Dihydroxy-3-methylpentanoate + NADP+ <=> (R)-3-Hydroxy-3-methyl-2-oxopentanoate + NADPH + H+ (R05068, EC 1.1.1.86). Catalysed by ketol-acid reductoisomerase: ilvC.
(9) (R)-2,3-Dihydroxy-3-methylpentanoate <=> (S)-3-Methyl-2-oxopentanoic acid. (R)-2,3-Dihydroxy-3-methylpentanoate <=> (S)-3-Methyl-2-oxopentanoic acid + H2O (R05070, EC 4.2.1.9). Catalysed by dihydroxy-acid dehydratase: ilvD.
(10) (S)-3-Methyl-2-oxopentanoic acid <=> L-Isoleucine. Reaction R02199.

[Reaction sequence 2 (genes listed for only part of it)]
(1) Ammonia <=> L-Glutamine. ATP + L-Glutamate + Ammonia <=> ADP + Orthophosphate + L-Glutamine (R00253, EC 6.3.1.2). Catalysed by glutamine synthetase: glnA (E5769_16140), glnA (E5769_16170).
(2) L-Glutamine <=> Carbamoyl phosphate. 2 ATP + L-Glutamine + HCO3- + H2O <=> 2 ADP + Orthophosphate + L-Glutamate + Carbamoyl phosphate (R00575, EC 6.3.5.5). Catalysed by carbamoyl-phosphate synthase large subunit: carB (E5769_13290).
(3) Carbamoyl phosphate <=> L-Citrulline. Carbamoyl phosphate + L-Ornithine <=> Orthophosphate + L-Citrulline (R01398, EC 2.1.3.3). Catalysed by ornithine carbamoyltransferase: argF (E5769_15090).
(4) L-Citrulline <=> N-(L-Arginino)succinate. Reaction R01954.
(5) N-(L-Arginino)succinate <=> L-Arginine. N-(L-Arginino)succinate <=> Fumarate + L-Arginine (R01086, EC 4.3.2.1). Catalysed by argininosuccinate lyase: argH (E5769_15075).
(6) L-Arginine <=> CO2 + Ammonia. Reaction R13308.

[Reaction sequence 3 (genes listed for only part of it)]
(1) 3-Methyl-2-oxobutanoic acid + Acetyl-CoA <=> alpha-Isopropylmalate. alpha-Isopropylmalate + CoA <=> Acetyl-CoA + 3-Methyl-2-oxobutanoic acid + H2O (R01213, EC 2.3.3.13). Catalysed by 2-isopropylmalate synthase: leuA (E5769_02325).
(2) alpha-Isopropylmalate <=> (2R,3S)-3-Isopropylmalate. alpha-Isopropylmalate <=> 2-Isopropylmaleate + H2O (R03968, EC 4.2.1.33). Catalysed by 3-isopropylmalate/(R)-2-methylmalate dehydratase large subunit: leuC (E5769_11630); 3-isopropylmalate/(R)-2-methylmalate dehydratase small subunit: leuD (E5769_11635). Then: (2R,3S)-3-Isopropylmalate <=> 2-Isopropylmaleate + H2O (R04001, EC 4.2.1.33). Catalysed by 3-isopropylmalate/(R)-2-methylmalate dehydratase large subunit: leuC; 3-isopropylmalate/(R)-2-methylmalate dehydratase small subunit: leuD.
(3) (2R,3S)-3-Isopropylmalate => 4-Methyl-2-oxopentanoate. Reaction R04426 then R01652.

[Further reactions]
  Acetyl-CoA <=> Acetoacetyl-CoA. 2 Acetyl-CoA <=> CoA + Acetoacetyl-CoA (R00238, EC 2.3.1.9). Catalysed by acetyl-CoA C-acetyltransferase: E5769_05845, E5769_18235.
  Phosphoribosyl-AMP <=> 5-(5-Phospho-D-ribosylaminoformimino)-1-(5-phosphoribosyl)-imidazole-4-carboxamide. Phosphoribosyl-AMP + H2O <=> 5-(5-Phospho-D-ribosylaminoformimino)-1-(5-phosphoribosyl)-imidazole-4-carboxamide (R04037, EC 3.5.4.19). Catalysed by phosphoribosyl-AMP cyclohydrolase: hisI (E5769_15415).
  N-(5'-Phospho-D-1'-ribulosylformimino)-5-amino-1-(5''-phospho-D-ribosyl)-4-imidazolecarboxamide <=> D-erythro-1-(Imidazol-4-yl)glycerol 3-phosphate. N-(5'-Phospho-D-1'-ribulosylformimino)-5-amino-1-(5''-phospho-D-ribosyl)-4-imidazolecarboxamide + L-Glutamine <=> D-erythro-1-(Imidazol-4-yl)glycerol 3-phosphate + 1-(5'-Phosphoribosyl)-5-amino-4-imidazolecarboxamide + L-Glutamate (R04558, EC 4.3.2.10). Catalysed by imidazole glycerol-phosphate synthase subunit HisF: hisF (E5769_15420).
  L-Histidinol <=> L-Histidinal. L-Histidinol + NAD+ <=> L-Histidinal + NADH + H+ (R03012, EC 1.1.1.23). Catalysed by histidinol dehydrogenase: hisD (E5769_15460).
  L-Histidinal <=> L-Histidine. L-Histidinal + H2O + NAD+ <=> L-Histidine + NADH + H+ (R01163, EC 1.1.1.23). Catalysed by histidinol dehydrogenase: hisD.
  5-Aminolevulinate <=> Porphobilinogen. 2 5-Aminolevulinate <=> Porphobilinogen + 2 H2O (R00036, EC 4.2.1.24). Catalysed by porphobilinogen synthase: hemB (E5769_00150).
  Glycine <=> Ammonia. Glycine + Tetrahydrofolate + NAD+ <=> 5,10-Methylenetetrahydrofolate + Ammonia + CO2 + NADH + H+ (R01221, EC 1.4.1.27). Catalysed by dihydrolipoyl dehydrogenase: lpdA (E5769_00560); glycine cleavage system T protein (aminomethyltransferase): gcvT (E5769_16095).
  2-C-Methyl-D-erythritol 2,4-cyclodiphosphate <=> 1-Hydroxy-2-methyl-2-butenyl 4-diphosphate. 2-C-Methyl-D-erythritol 2,4-cyclodiphosphate + 2 Reduced ferredoxin <=> 1-Hydroxy-2-methyl-2-butenyl 4-diphosphate + H2O + 2 Oxidized ferredoxin (R08689, EC 1.17.7.1). Catalysed by (E)-4-hydroxy-3-methylbut-2-enyl-diphosphate synthase: ispG (E5769_11960).
  2-C-Methyl-D-erythritol 2,4-cyclodiphosphate <=> 1-Hydroxy-2-methyl-2-butenyl 4-diphosphate. 1-Hydroxy-2-methyl-2-butenyl 4-diphosphate + H2O + Oxidized flavodoxin <=> 2-C-Methyl-D-erythritol 2,4-cyclodiphosphate + Reduced flavodoxin (R10859, EC 1.17.7.3). Catalysed by (E)-4-hydroxy-3-methylbut-2-enyl-diphosphate synthase: ispG.
  4-Phospho-L-aspartate <=> L-Aspartate 4-semialdehyde. L-Aspartate 4-semialdehyde + Orthophosphate + NADP+ <=> 4-Phospho-L-aspartate + NADPH + H+ (R02291, EC 1.2.1.11). Catalysed by aspartate-semialdehyde dehydrogenase: E5769_02305.
  L-Aspartate 4-semialdehyde <=> (2S,4S)-4-Hydroxy-2,3,4,5-tetrahydrodipicolinate. L-Aspartate 4-semialdehyde + Pyruvate <=> (2S,4S)-4-Hydroxy-2,3,4,5-tetrahydrodipicolinate + H2O (R10147, EC 4.3.3.7). Catalysed by 4-hydroxy-tetrahydrodipicolinate synthase: dapA (E5769_12420).
  Phosphoenolpyruvate + D-Erythrose 4-phosphate <=> 2-Dehydro-3-deoxy-D-arabino-heptonate 7-phosphate. Phosphoenolpyruvate + D-Erythrose 4-phosphate + H2O <=> 2-Dehydro-3-deoxy-D-arabino-heptonate 7-phosphate + Orthophosphate (R01826, EC 2.5.1.54). Catalysed by 3-deoxy-7-phosphoheptulonate synthase: E5769_15920.
  5-O-(1-Carboxyvinyl)-3-phosphoshikimate <=> Chorismate. 5-O-(1-Carboxyvinyl)-3-phosphoshikimate <=> Chorismate + Orthophosphate (R01714, EC 4.2.3.5). Catalysed by chorismate synthase: aroC (E5769_13230).
  Isocitrate <=> Glyoxylate. Isocitrate <=> Succinate + Glyoxylate (R00479, EC 4.1.3.1). Catalysed by isocitrate/methylisocitrate lyase: aceA (E5769_00475).
  D-Glucose 1-phosphate <=> ADP-glucose. ATP + D-Glucose 1-phosphate <=> Diphosphate + ADP-glucose (R00948, EC 2.7.7.27). Catalysed by glucose-1-phosphate adenylyltransferase: glgC (E5769_20540).
  Starch <=> Maltodextrin. Starch + n H2O <=> (n+1) Maltodextrin (R11261, EC 3.2.1.68). Catalysed by isoamylase: glgX (E5769_15660).
  3-Methyl-2-oxobutanoic acid <=> 2-Dehydropantoate. 5,10-Methylenetetrahydrofolate + 3-Methyl-2-oxobutanoic acid + H2O <=> Tetrahydrofolate + 2-Dehydropantoate (R01226, EC 2.1.2.11). Catalysed by 3-methyl-2-oxobutanoate hydroxymethyltransferase: panB (E5769_16180).
  dTDP-glucose <=> dTDP-4-oxo-6-deoxy-D-glucose. dTDP-glucose <=> dTDP-4-oxo-6-deoxy-D-glucose + H2O (R06513, EC 4.2.1.46). Catalysed by dTDP-glucose 4,6-dehydratase: rfbB (E5769_04605).
  Ultra-long-chain mono-unsaturated (3R)-3-hydroxyacyl-[acyl-carrier protein] <=> Ultra-long-chain mono-unsaturated trans-2-enoyl-[acyl-carrier protein]. Ultra-long-chain mono-unsaturated (3R)-3-hydroxyacyl-[acyl-carrier protein] <=> Ultra-long-chain mono-unsaturated trans-2-enoyl-[acyl-carrier protein] + H2O (R13268, EC 4.2.1.-). Catalysed by meromycolic acid (3R)-3-hydroxyacyl-[acyl-carrier protein] dehydratase HadB: hadB (E5769_21295).
  Ultra-long-chain mono-unsaturated trans-2-enoyl-[acyl-carrier protein] <=> Ultra-long-chain mono-unsaturated acyl-[acyl-carrier protein]. Ultra-long-chain mono-unsaturated acyl-[acyl-carrier protein] + NAD+ <=> Ultra-long-chain mono-unsaturated trans-2-enoyl-[acyl-carrier protein] + NADH + H+ (R13269, EC 1.3.1.118). Catalysed by meromycolic acid enoyl-[acyl-carrier protein] reductase: fabI (E5769_13585).
  Ultra-long-chain di-unsaturated (3R)-3-hydroxyacyl-[acyl-carrier protein] <=> Ultra-long-chain di-unsaturated trans-2-enoyl-[acyl-carrier protein]. Ultra-long-chain di-unsaturated (3R)-3-hydroxyacyl-[acyl-carrier protein] <=> Ultra-long-chain di-unsaturated trans-2-enoyl-[acyl-carrier protein] + H2O (R13272, EC 4.2.1.-). Catalysed by meromycolic acid (3R)-3-hydroxyacyl-[acyl-carrier protein] dehydratase HadB: hadB.
  Ultra-long-chain di-unsaturated trans-2-enoyl-[acyl-carrier protein] <=> Ultra-long-chain di-unsaturated acyl-[acyl-carrier protein]. Ultra-long-chain di-unsaturated acyl-[acyl-carrier protein] + NAD+ <=> Ultra-long-chain di-unsaturated trans-2-enoyl-[acyl-carrier protein] + NADH + H+ (R13273, EC 1.3.1.118). Catalysed by meromycolic acid enoyl-[acyl-carrier protein] reductase: fabI.
  Pyruvate <=> Phosphoenolpyruvate. ATP + Pyruvate <=> ADP + Phosphoenolpyruvate (R00200, EC 2.7.1.40). Catalysed by pyruvate kinase: pyk (E5769_15360).
  Pyruvate <=> Acetyl-CoA. Pyruvate + CoA + NAD+ <=> Acetyl-CoA + CO2 + NADH + H+ (R00209, EC 1.2.1.104). Catalysed by pyruvate dehydrogenase E1 component: aceE (E5769_16320); dihydrolipoyl dehydrogenase: lpdA.
  2-Oxoglutarate <=> Succinyl-CoA. 2-Oxoglutarate + CoA + NAD+ <=> Succinyl-CoA + CO2 + NADH + H+ (R08549, EC 1.2.1.105). Catalysed by dihydrolipoyl dehydrogenase: lpdA.
  L-Glutamate <=> 2-Oxoglutarate. 2 L-Glutamate + NADP+ <=> L-Glutamine + 2-Oxoglutarate + NADPH + H+ (R00114, EC 1.4.1.13). Catalysed by glutamate synthase (NADPH) large chain: gltB (E5769_03925); glutamate synthase (NADPH) small chain: E5769_03930.
  N-Acetyl-L-glutamate <=> N-Acetyl-L-glutamate 5-phosphate. ATP + N-Acetyl-L-glutamate <=> ADP + N-Acetyl-L-glutamate 5-phosphate (R02649, EC 2.7.2.8). Catalysed by acetylglutamate kinase: argB (E5769_15100).
  L-Serine <=> O-Phospho-L-serine. O-Phospho-L-serine + H2O <=> L-Serine + Orthophosphate (R00582, EC 3.1.3.3). Catalysed by phosphoserine phosphatase: serB (E5769_11350).
  L-Homocysteine <=> L-Methionine. 5-Methyltetrahydrofolate + L-Homocysteine <=> Tetrahydrofolate + L-Methionine (R00946, EC 2.1.1.13). Catalysed by 5-methyltetrahydrofolate--homocysteine methyltransferase: metH (E5769_13795).
  2-(2'-Methylthio)ethylmalic acid <=> 3-(2'-Methylthio)ethylmalic acid (R08620, EC 4.2.1.170). Catalysed by 3-isopropylmalate/(R)-2-methylmalate dehydratase large subunit: leuC.
  Ammonia <=> L-Glutamine. L-Glutamine + H2O <=> L-Glutamate + Ammonia (R00256, EC 3.5.1.2, 6.3.5.5). Catalysed by glutaminase: glsA (E5769_12850); carbamoyl-phosphate synthase large subunit: carB; phosphoribosylformylglycinamidine synthase subunit PurQ / glutaminase: purQ (E5769_07660).
  D-Fructose 1,6-bisphosphate <=> Glycerone phosphate + D-Glyceraldehyde 3-phosphate (R01068, EC 4.1.2.13). Catalysed by fructose-bisphosphate aldolase, class II: fbaA (E5769_01080).
  D-Glyceraldehyde 3-phosphate <=> 3-Phospho-D-glyceroyl phosphate. D-Glyceraldehyde 3-phosphate + Orthophosphate + NAD+ <=> 3-Phospho-D-glyceroyl phosphate + NADH + H+ (R01061, EC 1.2.1.12). Catalysed by glyceraldehyde 3-phosphate dehydrogenase (phosphorylating): gap (E5769_13405).
  D-Glyceraldehyde 3-phosphate + Sedoheptulose 7-phosphate <=> D-Erythrose 4-phosphate + D-Fructose 6-phosphate. Sedoheptulose 7-phosphate + D-Glyceraldehyde 3-phosphate <=> D-Erythrose 4-phosphate + D-Fructose 6-phosphate (R08575, EC 2.2.1.2). Catalysed by transaldolase: tal (E5769_13445).
  D-Fructose 6-phosphate <=> D-Fructose 1,6-bisphosphate. D-Fructose 1,6-bisphosphate + H2O <=> D-Fructose 6-phosphate + Orthophosphate (R00762, EC 3.1.3.11). Catalysed by fructose-1,6-bisphosphatase II: glpX (E5769_20875).
  2-Oxoadipate <=> Glutaryl-CoA. 2-Oxoadipate + CoA + NAD+ <=> Glutaryl-CoA + CO2 + NADH + H+ (R01933, EC 1.2.1.-). Catalysed by dihydrolipoyl dehydrogenase: lpdA.
  alpha-D-Glucose 6-phosphate <=> beta-D-Glucose 6-phosphate (R02739, EC 5.3.1.9). Catalysed by glucose-6-phosphate isomerase: E5769_08650.
  6-Phospho-D-gluconate <=> D-Ribulose 5-phosphate. 6-Phospho-D-gluconate + NADP+ <=> D-Ribulose 5-phosphate + CO2 + NADPH + H+ (R01528, EC 1.1.1.44). Catalysed by 6-phosphogluconate dehydrogenase: gnd (E5769_03775), gndA (E5769_14235).
  6-Phospho-D-gluconate <=> D-Ribulose 5-phosphate. 6-Phospho-D-gluconate + NAD+ <=> D-Ribulose 5-phosphate + CO2 + NADH + H+ (R10221, EC 1.1.1.343). Catalysed by 6-phosphogluconate dehydrogenase: gnd, gndA.
  alpha-D-Glucose 6-phosphate <=> beta-D-Fructose 6-phosphate (R02740, EC 5.3.1.9). Catalysed by glucose-6-phosphate isomerase: E5769_08650.
  alpha-D-Glucose 6-phosphate <=> D-Fructose 6-phosphate (R13199, EC 5.3.1.9). Catalysed by glucose-6-phosphate isomerase: E5769_08650.
  D-Glucose 6-phosphate <=> D-Fructose 6-phosphate (R00771, EC 5.3.1.9). Catalysed by glucose-6-phosphate isomerase: E5769_08650.
  Succinate <=> Succinyl-CoA. ATP + Succinate + CoA <=> ADP + Orthophosphate + Succinyl-CoA (R00405, EC 6.2.1.5). Catalysed by succinyl-CoA synthetase alpha subunit: sucD (E5769_08685); succinyl-CoA synthetase beta subunit: sucC (E5769_08680).
  Succinate <=> Fumarate. Quinone + Succinate <=> Hydroquinone + Fumarate (R02164, EC 1.3.5.1). Catalysed by succinate dehydrogenase flavoprotein subunit: E5769_10440; succinate dehydrogenase membrane anchor subunit: E5769_10445.
  IMP <=> 1-(5'-Phosphoribosyl)-5-formamido-4-imidazolecarboxamide. IMP + H2O <=> 1-(5'-Phosphoribosyl)-5-formamido-4-imidazolecarboxamide (R01127, EC 3.5.4.10). Catalysed by phosphoribosylaminoimidazolecarboxamide formyltransferase / IMP cyclohydrolase: purH (E5769_08705).
  IMP <=> Xanthosine 5'-phosphate. IMP + NAD+ + H2O <=> Xanthosine 5'-phosphate + NADH + H+ (R01130, EC 1.1.1.205). Catalysed by IMP dehydrogenase: guaB (E5769_10220).
  Xanthosine 5'-phosphate <=> Xanthine. Xanthosine 5'-phosphate + Diphosphate <=> Xanthine + 5-Phospho-alpha-D-ribose 1-diphosphate (R02142, EC 2.4.2.8). Catalysed by hypoxanthine phosphoribosyltransferase: hpt (E5769_01665).
  L-Asparagine <=> L-Aspartate. ATP + L-Aspartate + L-Glutamine + H2O <=> AMP + Diphosphate + L-Asparagine + L-Glutamate (R00578, EC 6.3.5.4). Catalysed by asparagine synthase (glutamine-hydrolysing): asnB (E5769_16050).
  5'-Phosphoribosyl-N-formylglycinamide <=> 2-(Formamido)-N1-(5'-phosphoribosyl)acetamidine. ATP + 5'-Phosphoribosyl-N-formylglycinamide + L-Glutamine + H2O <=> ADP + Orthophosphate + 2-(Formamido)-N1-(5'-phosphoribosyl)acetamidine + L-Glutamate (R04463, EC 6.3.5.3). Catalysed by phosphoribosylformylglycinamidine synthase subunit PurQ / glutaminase: purQ; phosphoribosylformylglycinamidine synthase subunit PurL: purL (E5769_07670).
  1-(5'-Phosphoribosyl)-5-amino-4-imidazolecarboxamide <=> 1-(5'-Phosphoribosyl)-5-formamido-4-imidazolecarboxamide. 10-Formyltetrahydrofolate + 1-(5'-Phosphoribosyl)-5-amino-4-imidazolecarboxamide <=> Tetrahydrofolate + 1-(5'-Phosphoribosyl)-5-formamido-4-imidazolecarboxamide (R04560, EC 2.1.2.3). Catalysed by phosphoribosylaminoimidazolecarboxamide formyltransferase / IMP cyclohydrolase: purH.
  Links Long-chain (3R)-3-hydroxyacyl-[acyl-carrier protein] and Long-chain trans-2-enoyl-[acyl-carrier protein]. Long-chain (3R)-3-hydroxyacyl-[acyl-carrier protein] <=> Long-chain trans-2-enoyl-[acyl-carrier protein] + H2O (R13260, EC 4.2.1.-). Catalysed by meromycolic acid (3R)-3-hydroxyacyl-[acyl-carrier protein] dehydratase HadB: hadB.
  Links Very-long-chain (3R)-3-hydroxyacyl-[acyl-carrier protein] and Very-long-chain trans-2-enoyl-[acyl-carrier protein]. Very-long-chain (3R)-3-hydroxyacyl-[acyl-carrier protein] <=> Very-long-chain trans-2-enoyl-[acyl-carrier protein] + H2O (R13264, EC 4.2.1.-). Catalysed by meromycolic acid (3R)-3-hydroxyacyl-[acyl-carrier protein] dehydratase HadB: hadB.
  Links Very-long-chain acyl-[acyl-carrier protein] and Very-long-chain trans-2-enoyl-[acyl-carrier protein]. Very-long-chain acyl-[acyl-carrier protein] + NAD+ <=> Very-long-chain trans-2-enoyl-[acyl-carrier protein] + NADH + H+ (R13265, EC 1.3.1.118). Catalysed by meromycolic acid enoyl-[acyl-carrier protein] reductase: fabI.
  (S)-3-Methyl-2-oxopentanoic acid + Enzyme N6-(lipoyl)lysine <=> [Dihydrolipoyllysine-residue (2-methylpropanoyl)transferase] S-(2-methylbutanoyl)dihydrolipoyllysine + CO2 (R04225, EC 1.2.4.4). Catalysed by 2-oxoisovalerate dehydrogenase E1 component subunit alpha: pdhA (E5769_05315).
  Enzyme N6-(dihydrolipoyl)lysine + NAD+ <=> Enzyme N6-(lipoyl)lysine + NADH + H+ (R07618, EC 1.8.1.4). Catalysed by dihydrolipoyl dehydrogenase: lpdA.
  Long-chain acyl-[acyl-carrier protein] + NAD+ <=> Long-chain trans-2-enoyl-[acyl-carrier protein] + NADH + H+ (R13261, EC 1.3.1.118). Catalysed by meromycolic acid enoyl-[acyl-carrier protein] reductase: fabI.

The pathway described above: Biosynthesis of secondary metabolites - Rhodococcus sp. PAMC28705
KEGG pathway rhpm01110
Class: Pathway map
